Organism: Escherichia coli K-12 MG1655
Source: ECMDB

Proteins
1-acyl-sn-glycerol-3-phosphate acyltransferase (plsC, b3018, P26647); Acyl carrier protein (acpP, b1094, P0A6A8); CDP-diacylglycerol--glycerol-3-phosphate 3-phosphatidyltransferase (pgsA, b1912, P0ABF8); CDP-diacylglycerol--serine O-phosphatidyltransferase (pssA, b2585, P23830); Cardiolipin synthase (cls, b1249, P0A6H8); Cardiolipin synthase C (clsC, b1046, P75919); Glycerol-3-phosphate acyltransferase (plsB, b4041, P0A7A7); Glycerol-3-phosphate dehydrogenase [NAD(P)+] (gpsA, b3608, P0A6S7); Phosphatidate cytidylyltransferase (cdsA, b0175, P0ABG1); Phosphatidylglycerophosphatase A (pgpA, b0418, P18200); Phosphatidylglycerophosphatase B (pgpB, b1278, P0A924); Phosphatidylserine decarboxylase proenzyme (psd, b4160, P0A8K1); Putative cardiolipin synthase ybhO (ybhO, b0789, P0AA84)

Metabolites
CDP-DG(19:1(9Z)/18:1(9Z)); CL(16:0/19:0cycv8c/14:0/14:0); Carbon dioxide; Coenzyme A; Cytidine monophosphate; Cytidine triphosphate; DG(19:1(9Z)/18:1(9Z)/0:0); Dihydroxyacetone phosphate; Ethanolamine; Glycerol; Glycerol 3-phosphate; Hydrogen ion; L-Serine; LPA(18:1(9Z)/0:0); NADP; NADPH; Octadecenoyl-CoA (N-C18:1CoA); PE(16:0/19:0cycw8c); PG(14:0/14:0); PGP(14:0/14:0); PGP(18:1(9Z)/18:1(9Z)); PS(16:0/19:iso); PS(19:iso/18:1(9Z)); Phosphate; Pyrophosphate; Stearoyl-CoA; Water

Reactions of these enzymes among the pathway's metabolites
1. Dihydroxyacetone phosphate + Hydrogen Ion + NADPH => NADP + Glycerol 3-phosphate; enzyme: Glycerol-3-phosphate dehydrogenase [NAD(P)+] (gpsA)
2. DG(19:1(9Z)/18:1(9Z)/0:0) + Hydrogen Ion + Cytidine triphosphate => Pyrophosphate + CDP-DG(19:1(9Z)/18:1(9Z)); enzyme: Phosphatidate cytidylyltransferase (cdsA)
3. CDP-DG(19:1(9Z)/18:1(9Z)) + Glycerol 3-phosphate => Hydrogen Ion + Cytidine monophosphate + PGP(18:1(9Z)/18:1(9Z)); enzyme: CDP-diacylglycerol--glycerol-3-phosphate 3-phosphatidyltransferase (pgsA)
4. CDP-DG(19:1(9Z)/18:1(9Z)) + Glycerol 3-phosphate => PGP(14:0/14:0) + Cytidine monophosphate + Hydrogen Ion; enzyme: CDP-diacylglycerol--glycerol-3-phosphate 3-phosphatidyltransferase (pgsA)
5. PGP(14:0/14:0) + Water => PG(14:0/14:0) + Phosphate; enzyme: Phosphatidylglycerophosphatase A (pgpA), Phosphatidylglycerophosphatase B (pgpB)

Pathway: phospholipid biosynthesis CL(16:0/19:0cycv8c/14:0/14:0) (PW001382)